Lysine metabolism in Escherichia coli P0302293 10
Subsystem of AGORA2 Escherichia coli P0302293 10, a genome-scale metabolic model of Escherichia coli P0302293 10, version 2.01. It holds 15 reactions and 11 genes.

1. 4-hydroxy-tetrahydrodipicolinate synthase (4HTHDS)
   L-Aspartate 4-semialdehyde + Pyruvate ⇌ 4-hydroxy-tetrahydrodipicolinate + Water + proton  (cytosol)
   Genes: 1116079.3.3037.peg

2. 4-hydroxy-tetrahydrodipicolinate reductase (4HTHDR)
   4-hydroxy-tetrahydrodipicolinate + proton + Nicotinamide adenine dinucleotide - reduced ⇌ Water + Nicotinamide adenine dinucleotide + 2,3,4,5-Tetrahydrodipicolinate  (cytosol)
   Genes: 1116079.3.490.peg

3. tetrahydrodipicolinate succinylase (THDPS), EC 2.3.1.117
   Water + Succinyl-CoA + 2,3,4,5-Tetrahydrodipicolinate → Coenzyme A + N-Succinyl-2-L-amino-6-oxoheptanedioate  (cytosol)
   Genes: 1116079.3.629.peg
   MetaNetX MNXR5036

4. succinyldiaminopimelate transaminase (SDPTA), EC 2.6.1.17
   2-Oxoglutarate + N-Succinyl-LL-2,6-diaminoheptanedioate ⇌ L-glutamate + N-Succinyl-2-L-amino-6-oxoheptanedioate  (cytosol)
   Genes: 1116079.3.3890_8.peg
   MetaNetX MNXR32377

5. 5-aminopentanoate:2-oxoglutarate aminotransferase (APTNAT), EC 2.6.1.48
   5-Aminopentanoate + 2-Oxoglutarate ⇌ L-glutamate + 5-Oxopentanoate  (cytosol)
   MetaNetX MNXR30727

6. glutarate-semialdehyde:NAD+ oxidoreductase (OXPTNDH), EC 1.2.1.20
   Water + Nicotinamide adenine dinucleotide + 5-Oxopentanoate ⇌ Glutarate + 2 proton + Nicotinamide adenine dinucleotide - reduced  (cytosol)
   MetaNetX MNXR4009

7. glutaryl-CoA synthetase (GLCOAS), EC 6.2.1.6
   ATP + Coenzyme A + Glutarate → ADP + glutaryl-CoA(5-) + hydrogenphosphate  (cytosol)

8. N-acetyl-L,L-diaminopimelate deacetylase (DAPDA), EC 3.5.1.47
   Water + N6-Acetyl-LL-2,6-diaminoheptanedioate ⇌ LL-2,6-Diaminoheptanedioate + Acetate  (cytosol)
   Genes: 1116079.3.4361_17.peg
   MetaNetX MNXR6536

9. diaminopimelate epimerase (DAPE), EC 5.1.1.7
   LL-2,6-Diaminoheptanedioate ⇌ meso-2,6-Diaminoheptanedioate  (cytosol)
   Genes: ECP030229310_RS22930
   MetaNetX MNXR1432

10. diaminopimelate decarboxylase (DAPDC), EC 4.1.1.20
   meso-2,6-Diaminoheptanedioate + proton → Carbon dioxide + L-lysine  (cytosol)
   Genes: 1116079.3.2739_21.peg
   MetaNetX MNXR1430

11. Lysine 2,3-aminomutase (EC 5.4.3.2) (LYSAM)
   L-lysine ⇌ (3S)-3,6-Diaminohexanoate  (cytosol)
   Genes: ECP030229310_RS24685
   MetaNetX MNXR3345

12. lysine decarboxylase (LYSDC), EC 4.1.1.18
   proton + L-lysine → 1,5-Diaminopentane + Carbon dioxide  (cytosol)
   Genes: ECP030229310_RS24600 or ECP030229310_RS03635
   MetaNetX MNXR3346

13. Cadaverine aminotranferase (DAPAT)
   1,5-Diaminopentane + 2-Oxoglutarate → L-glutamate + Water + proton + Piperideine  (cytosol)

14. Piperideine dehydrogenase (PPRDNDH), EC 1.5.1
   2 Water + Nicotinamide adenine dinucleotide + Piperideine → 5-Aminopentanoate + proton + Nicotinamide adenine dinucleotide - reduced  (cytosol)

15. succinyl-diaminopimelate desuccinylase (SDPDS), EC 3.5.1.18
   Water + N-Succinyl-LL-2,6-diaminoheptanedioate → LL-2,6-Diaminoheptanedioate + Succinate  (cytosol)
   Genes: 1116079.3.3028.peg
   MetaNetX MNXR4792